iNmo686_input (zoey-rw/soil_microbe_GEMs), a genome-scale metabolic model of an organism or community that the file does not name: subsystems with one or two reactions
The model file names no subsystems; reactions are grouped by the subsystem or pathway that their identifiers have in BiGG, VMH, KEGG or MetaCyc, so a group may be only a fragment of its pathway.

Phenylalanine metabolism
- 2-Oxoglutarate + L-Phenylalanine <-> L-Glutamate + Phenylpyruvate in the cytosol. L-Phenylalanine:2-oxoglutarate aminotransferase (EC 2.6.1.1, 2.6.1.5, 2.6.1.57), encoded by NITMOv2_RS01580.

Carbon fixation in photosynthetic organisms
- Phosphate + D-fructose-6-phosphate -> H2O + Acetylphosphate + D-Erythrose4-phosphate in the cytosol. D-Fructose-6-phosphate D-erythrose-4-phosphate-lyase (EC 4.1.2.22), encoded by NITMOv2_RS17855 or NITMOv2_RS11725.
- D-fructose-6-phosphate + Glyceraldehyde3-phosphate <-> D-Xylulose5-phosphate + D-Erythrose4-phosphate in the cytosol. D-Fructose 6-phosphate:D-glyceraldehyde-3-phosphate glycolaldehyde (EC 2.2.1.1), encoded by NITMOv2_RS14660.

pentose phosphate pathway (oxidative branch) I
- NADP + D-glucose-6-phosphate <-> NADPH + H+ + 6-phospho-D-glucono-1-5-lactone in the cytosol. D-Glucose-6-phosphate:NADP+ 1-oxoreductase (EC 1.1.1.363, 1.1.1.49), encoded by NITMOv2_RS12815 or NITMOv2_RS17865 or NITMOv2_RS09145 or NITMOv2_RS07760.

L-lysine biosynthesis I
- Pyruvate + L-Aspartate4-semialdehyde <-> 2 H2O + H+ + Dihydrodipicolinate in the cytosol. L-Aspartate-4-semialdehyde hydro-lyase (adding pyruvate and (EC 4.2.1.52), encoded by NITMOv2_RS01830.

superpathway of cytosolic glycolysis (plants), pyruvate dehydrogenase and TCA cycle
- NAD + CoA + 2-Oxoglutarate -> NADH + CO2 + Succinyl-CoA in the cytosol. 2-Oxogluterate dehydrogenase (EC 1.2.1.M9, 1.2.4.2, 1.8.1.4), encoded by unknown gene.

mixed acid fermentation
- Formate + H+ <-> CO2 + H2 in the cytosol. Formate-hydrogen lyase, encoded by NITMOv2_RS17240 or NITMOv2_RS17245 or NITMOv2_RS17250 or NITMOv2_RS17255 or NITMOv2_RS17260 or NITMOv2_RS17265.

superpathway of branched chain amino acid biosynthesis
- NADPH + H+ + 2-Aceto-2-hydroxybutanoate -> NADP + 2,3-Dihydroxy-3-methylvalerate in the cytosol. KARA2 (EC 1.1.1.86), encoded by NITMOv2_RS03930.

aerobic respiration I (cytochrome c)
- Succinate + Ubiquinone-8 <-> Fumarate + Ubiquinol-8 in the cytosol. succinate dehydrogenase (irreversible) (EC 1.3.5.1, 1.3.99.1), encoded by NITMOv2_RS03215 or NITMOv2_RS21355 or ((NITMOv2_RS03215 or NITMOv2_RS21355) and NITMOv2_RS21350).

ATP biosynthesis
- ADP [cytosol] + Phosphate [cytosol] + 4 H+ [extracellular space] -> H2O [cytosol] + ATP [cytosol] + 3 H+ [cytosol]. ATP synthase (four protons for one ATP) (EC 3.6.3.14, 7.1.2.2), encoded by NITMOv2_RS01330 and NITMOv2_RS01325 and NITMOv2_RS23015 and NITMOv2_RS01335 and NITMOv2_RS01320 and NITMOv2_RS01315.

superoxide radicals degradation
- 2 H+ + 2 O2- -> O2 + H2O2 in the cytosol. Superoxide:superoxide oxidoreductase (EC 1.15.1.1), encoded by NITMOv2_RS12970 or NITMOv2_RS12970.

Taurine and hypotaurine metabolism
- ATP + Acetate -> ADP + Acetylphosphate in the cytosol. ATP:acetate phosphotransferase (EC 2.7.2.1, 2.7.2.15), encoded by NITMOv2_RS11730. Closed in the default model.

D-Alanine metabolism
- L-Alanine <-> D-Alanine in the cytosol. L-Alanine racemase (EC 5.1.1.1), encoded by NITMOv2_RS08040.
- ATP + 2 D-Alanine -> ADP + Phosphate + H+ + Ala-Ala in the cytosol. D-AlanineD-Alanine ligase (ADP-forming) (EC 6.3.2.4), encoded by unknown gene.

superpathway of chorismate metabolism
- H2O + GTP -> Formate + H+ + 7,8-Dihydroneopterin 3'-triphosphate in the cytosol. GTP 7,8-8,9-dihydrolase (EC 3.5.4.16), encoded by NITMOv2_RS18660.

beta-Alanine metabolism
- L-Aspartate + H+ -> CO2 + beta-Alanine in the cytosol. L-Aspartate 1-carboxy-lyase (EC 4.1.1.11, 4.1.1.15), encoded by NITMOv2_RS15755.
- ATP + beta-Alanine + Pantoate -> PPi + AMP + 2 H+ + PAN in the cytosol. (R)-Pantoate:beta-alanine ligase (AMP-forming) (EC 6.3.2.1), encoded by NITMOv2_RS01890.

Glycerophospholipid metabolism
- NADP + Glycerol-3-phosphate <-> NADPH + H+ + Glycerone-phosphate in the cytosol. sn-Glycerol-3-phosphate:NADP+ 2-oxidoreductase (EC 1.1.1.94), encoded by NITMOv2_RS02190 or NITMOv2_RS02190.

superpathway of (Kdo)2-lipid A biosynthesis
- D-Arabinose5-phosphate <-> D-Ribulose5-phosphate in the cytosol. D-Arabinose-5-phosphate ketol-isomerase (EC 5.3.1.13), encoded by NITMOv2_RS15160.

rubber biosynthesis
- Isopentenyldiphosphate + Farnesyldiphosphate -> PPi + H+ + trans,trans,cis-Geranylgeranyl diphosphate in the cytosol. Farnesyl diphosphate:Isopentenyl diphosphate farnesyl transferase (EC 2.5.1.-), encoded by NITMOv2_RS06485.

Butirosin and neomycin biosynthesis
- NADPH + FMN + 2 H+ -> NADP + FMNH2 in the cytosol. FMNH2:NADP+ oxidoreductase (EC 1.5.1.-, 1.5.1.29, 1.5.1.38), encoded by NITMOv2_RS02700.

adenosylcobalamin biosynthesis II (aerobic)
- S-Adenosyl-L-methionine + UroporphyrinogenIII <-> S-Adenosyl-homocysteine + H+ + Precorrin 1 in the cytosol. S-adenosyl-L-methionine:uroporphyrinogen-III C-methyltransferase (EC 2.1.1.107), encoded by NITMOv2_RS07345 or NITMOv2_RS08135.
- S-Adenosyl-L-methionine + Precorrin 1 <-> S-Adenosyl-homocysteine + Precorrin 2 in the cytosol. S-adenosyl-L-methionine:precorrin-1 C-methyltransferase (EC 2.1.1.107), encoded by NITMOv2_RS08135 or NITMOv2_RS07345.

superpathway of histidine, purine, and pyrimidine biosynthesis
- S-Dihydroorotate + Ubiquinone-8 -> Orotate + Ubiquinol-8 in the cytosol. dihydoorotic acid dehydrogenase (quinone8) (EC 1.3.3.1, 1.3.5.2), encoded by NITMOv2_RS04445.

superpathway of fatty acid biosynthesis II (plant)
- H2O + Palmitoyl-ACP -> Palmitate + ACP in the cytosol. fatty-acyl-ACP hydrolase (EC 3.1.2.14), encoded by NITMOv2_RS21230.

Lipid A-core biosynthesis (E. coli K-12)
- 3 H+ + kdo2-lipid a + ADP-L-glycero-D-manno-heptose <-> ADP + heptosyl-kdo2-lipidA in the cytosol. heptosyltransferase I (LPS core synthesis) (EC 2.4.-.-), encoded by unknown gene.
- ADP-L-glycero-D-manno-heptose + heptosyl-kdo2-lipidA <-> ADP + heptosyl-heptosyl-kdo2-lipidA in the cytosol. heptosyltransferase II (LPS core synthesis) (EC 2.-.-.-), encoded by NITMOv2_RS10815 or NITMOv2_RS13200 or NITMOv2_RS16190 or NITMOv2_RS16150.

erythro-tetrahydrobiopterin biosynthesis I
- 2 NADP + Tetrahydrobiopterin <-> 2 NADPH + 2 H+ + 6-Pyruvoyltetrahydropterin in the cytosol. rxn11742 (EC 1.1.1.153), encoded by unknown gene.

Glutathione metabolism
- ATP + L-Glutamate + L-Cysteine -> ADP + Phosphate + H+ + gamma-Glutamylcysteine in the cytosol. L-Glutamate:L-cysteine gamma-ligase (ADP-forming) (EC 6.3.2.2), encoded by unknown gene.
- ATP + Glycine + gamma-Glutamylcysteine -> ADP + Phosphate + GSH + H+ in the cytosol. gamma-L-Glutamyl-L-cysteine:glycine ligase (ADP-forming) (EC 6.3.2.3), encoded by unknown gene.

(aminomethyl)phosphonate degradation
- H2O + PPi -> 2 Phosphate + H+ in the cytosol. Pyrophosphate phosphohydrolase (EC 3.6.1.1), encoded by NITMOv2_RS08870.

Glycerolipid metabolism
- ATP + Glycerol -> ADP + H+ + Glycerol-3-phosphate in the cytosol. ATP:glycerol 3-phosphotransferase (EC 2.7.1.30), encoded by unknown gene.

Fatty Acid Degradation
- 2 Acetyl-CoA <-> CoA + Acetoacetyl-CoA in the cytosol. Acetyl-CoA:acetyl-CoA C-acetyltransferase (EC 2.3.1.9), encoded by NITMOv2_RS00275 or NITMOv2_RS00275.

Lysine degradation
- L-Lysine <-> L-beta-Lysine in the cytosol. L-Lysine 2,3-aminomutase (EC 5.4.3.2), encoded by NITMOv2_RS18755.

Synthesis and degradation of ketone bodies
- HMG-CoA <-> Acetyl-CoA + Acetoacetate in the cytosol. (S)-3-Hydroxy-3-methylglutaryl-CoA acetoacetate-lyase (EC 4.1.3.4), encoded by NITMOv2_RS00240.

kojibiose degradation
- Phosphate + 2-alpha-D-Glucosyl-D-glucose <-> D-Glucose + beta-D-Glucose 1-phosphate in the cytosol. 2-alpha-D-glucosyl-D-glucose:phosphate beta-D-glucosyltransferase (EC 2.4.1.230), encoded by NITMOv2_RS09225.

glycerol degradation I
- Glycerol [cytosol] <-> Glycerol [extracellular space]. glycerol transport in/out via diffusion reversible, encoded by NITMOv2_RS18495.

molybdenum cofactor biosynthesis
- H2O [cytosol] + ATP [cytosol] + Molybdate [extracellular space] -> ADP [cytosol] + Phosphate [cytosol] + H+ [cytosol] + Molybdate [cytosol]. molybdate transport via ABC system (EC 3.6.3.29, 3.A.1.8.-), encoded by NITMOv2_RS07005 and NITMOv2_RS07010 and NITMOv2_RS07015.

nitrate reduction I (denitrification)
- Nitrite [cytosol] + Nitrate [extracellular space] -> Nitrite [extracellular space] + Nitrate [cytosol]. nitrate transport in via nitrite antiport, encoded by NITMOv2_RS06005. Closed in the default model.